Methionine and cysteine metabolism in Moraxella catarrhalis O35E
Subsystem of AGORA2 Moraxella catarrhalis O35E, a genome-scale metabolic model of Moraxella catarrhalis O35E, version 2.01. It holds 22 reactions and 27 genes.
Reactions are grouped by the subsystem they have in other AGORA2 strains.

- 5 Methyltetrahydropteroyltri L glutamate + S-Adenosyl-L-homocysteine + H+ ⇌ S-Adenosyl-L-methionine + Tetrahydropteroyltri L glutamate in the cytoplasm. Methyltransferase (EC 2.1.1.-), encoded by EA1_RS06525 or DQN50_RS06980.
- 3 S-Adenosyl-L-methionine ⇌ 3 5-Methylthioadenosine + 4 H+ + Nicotianamine in the cytoplasm. S-adenosyl-L-methionine:S-adenosyl-L-methionine 3-amino-3-carboxypropyltransferase, encoded by EA1_RS08040.
- S-Adenosyl-L-homocysteine + H2O ⇌ Adenosine + L-homocysteine in the cytoplasm. Adenosylhomocysteinase (EC 3.3.1.1), encoded by EA1_RS03130 or WP_003673018.1 or WP_003659307.1.
- O-Acetyl-L-homoserine + Reduced thioredoxin + thiosulfate(2-) ⇌ Acetate + H+ + L-homocysteine + Sulfite + Oxidized thioredoxin in the cytoplasm. O-Acetyl-L-homoserine acetate-lyase (EC 2.5.1.49), encoded by EA1_RS04075.
- O-Acetyl-L-serine + Reduced thioredoxin + thiosulfate(2-) ⇌ Acetate + L-cysteine + H+ + Sulfite + Oxidized thioredoxin in the cytoplasm. cysteine synthase (Thiosulfate) (EC 2.5.1.47), encoded by EA1_RS08040.
- L-cysteine + H2O → Hydrogen sulfide + Ammonium + Pyruvate in the cytoplasm. Cysteine Desulfhydrase (EC 4.4.1.1), encoded by WP_003662147.1 or EA1_RS00230.
- O-Acetyl-L-homoserine + Hydrogen sulfide → Acetate + H+ + L-homocysteine in the cytoplasm. O-acetylhomoserine (thiol)-lyase (EC 2.5.1.49), encoded by 857571.5.891.peg.
- L-homocysteine + L-serine → L-cystathionine + H2O in the cytoplasm. Cystathionine Beta-Synthase (EC 4.2.1.22), encoded by 857571.5.155_7.peg or 857571.5.1760_5.peg.
- L-cystathionine + H2O → L-homocysteine + Ammonium + Pyruvate in the cytoplasm. cystathionine b-lyase (EC 4.4.1.8), encoded by 857571.5.45_18.peg.
- 3-Sulfolactate ⇌ H+ + Pyruvate + Sulfite in the cytoplasm. 3-sulfolactate bisulfite-lyase, encoded by WP_003657649.1 or EA1_RS06365.
- 3-mercaptopyruvate + Sulfite → Pyruvate + thiosulfate(2-) in the cytoplasm. 3-Mercaptopyruvate:Cyanide Sulfurtransferase (EC 2.8.1.2), encoded by EA1_RS01965.
- O-Acetyl-L-serine + Hydrogen sulfide → Acetate + L-cysteine + H+ in the cytoplasm. cysteine synthase (EC 2.5.1.47), encoded by 857571.5.155_7.peg or 857571.5.1760_5.peg.
- Hydrogen sulfide + O-Succinyl-L-homoserine → H+ + L-homocysteine + Succinate in the cytoplasm. O-succinylhomoserine lyase (H2S), irreversible (EC 4.2.99.9), encoded by EA1_RS04075 or WP_003658238.1.
- L-Methionine Sulfoxide + Reduced thioredoxin ⇌ H2O + L-methionine + Oxidized thioredoxin in the cytoplasm. L-methionine-S-oxide reductase, reversible (EC 1.8.4.13, 1.8.4.14), encoded by EA1_RS00895 or EA1_RS03125.
- ATP + H2O + L-methionine → S-Adenosyl-L-methionine + phosphate + Diphosphate in the cytoplasm. Methionine Adenosyltransferase (EC 2.5.1.6), encoded by EA1_RS02980.
- Acetyl-CoA + L-homoserine ⇌ O-Acetyl-L-homoserine + CoA in the cytoplasm. homoserine O-trans-acetylase (EC 2.3.1.31), encoded by EA1_RS02315 or metX.
- L-homoserine + Succinyl-CoA → CoA + O-Succinyl-L-homoserine in the cytoplasm. homoserine O-succinyltransferase (EC 2.3.1.46), encoded by 857571.5.495.peg.
- 3-Mercaptolactate + NAD+ ⇌ H+ + 3-mercaptopyruvate + NADH in the cytoplasm. 3-Mercaptolactate:NAD+ Oxidoreductase (EC 1.1.1.27), encoded by EA1_RS03720.
- hydrogen cyanide + 3-mercaptopyruvate → H+ + Pyruvate + thiocyanate in the cytoplasm. 3-Mercaptopyruvate Sulfurtransferase (EC 2.8.1.2), encoded by EA1_RS01965.
- Phosphoadenosine phosphosulfate + Reduced thioredoxin → 2 H+ + adenosine 3,5-bismonophosphate(4-) + Sulfite + Oxidized thioredoxin in the cytoplasm. RE3009C, encoded by EA1_RS00440 and EA1_RS00440.
- Acetyl-CoA + L-serine → O-Acetyl-L-serine + CoA in the cytoplasm. Serine acetyltransferase (EC 2.3.1.30), encoded by 857571.5.1146_1.peg.
- L-serine → Ammonium + Pyruvate in the cytoplasm. L-Serine Ammonia-Lyase Ec:4.3.1.17, encoded by EA1_RS04620 and EA1_RS04620.

Genes: EA1_RS06525, DQN50_RS06980, EA1_RS03130, WP_003673018.1, WP_003659307.1, 857571.5.891.peg, EA1_RS04075, EA1_RS08040, WP_003662147.1, EA1_RS00230, 857571.5.155_7.peg, 857571.5.1760_5.peg, 857571.5.45_18.peg, EA1_RS01965, EA1_RS02315, metX, 857571.5.495.peg, EA1_RS03720, EA1_RS02980, EA1_RS00895, EA1_RS03125, EA1_RS00440, 857571.5.1146_1.peg, WP_003658238.1, WP_003657649.1, EA1_RS06365, EA1_RS04620